One subsystem of Path2Models BMID000000141217, a genome-scale metabolic model of Comamonas testosteroni (strain CNB-2): 1 reaction and 1 gene.
The model assigns no subsystems; reactions are grouped by the KEGG pathway of their KEGG reaction, so a group may be only a fragment of its pathway. Arrows are two-way because the pipeline did not curate directions.

- pyruvate + salicylate <-> isochorismate(2-) in the intracellular. isochorismate pyruvate-lyase (salicylate-forming) (EC 4.2.99.21), encoded by CtCNB1_4467.

Subsystem: Biosynthesis of siderophore group nonribosomal peptides